Path2Models BMID000000141567: Penicillin and cephalosporin biosynthesis
Organism: Burkholderia xenovorans (strain LB400)
1 reaction and 2 genes.
The model assigns no subsystems; reactions are grouped by the KEGG pathway of their KEGG reaction, so a group may be only a fragment of its pathway. Arrows are two-way because the pipeline did not curate directions.

reaction | equation | compartment | EC | gene rule | PMID
Penicillin hydrolase | H2O + penicillin <=> penicilloic acid | intracellular | 3.5.2.6 | Bxe_A4274 or Bxe_B1593 | -

Genes: Bxe_A4274, Bxe_B1593